Valine, leucine, and isoleucine metabolism in Staphylococcus aureus M0104
Subsystem of AGORA2 Staphylococcus aureus M0104, a genome-scale metabolic model of Staphylococcus aureus M0104, version 2.01. It holds 33 reactions and 26 genes.

reaction | equation | compartment | EC | gene rule | PMID
2MEBCOADH: (S)-2-methylbutanoyl-CoA:enzyme N6-(dihydrolipoyl)lysine S-(2-methylbutanoyl)transferase | 2-methylbutanoyl-CoA(4-) + dihydrolipoamide ⇌ S-(2-Methylbutanoyl)-dihydrolipoamide + CoA | cytosol | 2.3.1.168 | B952_RS15370 | -
3MEBCOADH: 3-methylbutanoyl-CoA:enzyme N6-(dihydrolipoyl)lysine | dihydrolipoamide + Isovaleryl-CoA ⇌ S-(2-Methylbutanoyl)-dihydrolipoamide + CoA | cytosol | 2.3.1.168 | B952_RS15370 | -
LPAMMBT2 | 2-Methyl-1-hydroxybutyl-TPP + lipoamide ⇌ S-(2-Methylbutanoyl)-dihydrolipoamide + Thiamine diphosphate | cytosol | 1.2.4.4 | B952_RS15380 and B952_RS15375 | -
3MOBDC2: Branched-chain alpha-keto acid dehydrogenase, E1 component, beta subunit (EC 1.2.4.4) | 3-methyl-2-oxobutanoate + H+ + Thiamine diphosphate → 2-Methyl-1-hydroxypropyl-TPP + CO2 | cytosol | 1.2.4.4 | B952_RS15380 and B952_RS15375 | -
LPAMMPT | 2-Methyl-1-hydroxypropyl-TPP + lipoamide ⇌ S-(2-Methylpropanoyl)-dihydrolipoamide + Thiamine diphosphate | cytosol | 1.2.4.4 | B952_RS15380 and B952_RS15375 | -
DHLCOALT: 2-methylpropanoyl-coa[c]:enzyme N6-(dihydrolipoyl)lysine | dihydrolipoamide + isobutyryl-CoA(4-) ⇌ S-(2-Methylpropanoyl)-dihydrolipoamide + CoA | cytosol | 2.3.1.168 | B952_RS15370 | -
3MOPDC2: 3 methyl 2 oxopentanoate decarboxylase | 3-methyl-2-oxopentanoate + H+ + Thiamine diphosphate → 2-Methyl-1-hydroxybutyl-TPP + CO2 | cytosol | 1.2.4.4 | B952_RS15375 and B952_RS15380 | -
4MOPDC2: 4-methyl-2-oxopentanoate decarboxylase | 4-methyl-2-oxopentanoate + H+ + Thiamine diphosphate → 3-Methyl-1-hydroxybutyl-TPP + CO2 | cytosol | 1.2.4.4 | B952_RS15380 and B952_RS15375 | -
LPAMMBT | 3-Methyl-1-hydroxybutyl-TPP + lipoamide ⇌ S-(3-Methylbutanoyl)-dihydrolipoamide + Thiamine diphosphate | cytosol | 1.2.4.4 | B952_RS15380 and B952_RS15375 | -
ACHBPL: (S)-2-Aceto-2-hydroxybutanoate pyruvate-lyase (carboxylating) | 2-Oxobutanoate + Hydroxy ethyl Thiamin diphosphate ⇌ (S)-2-Aceto-2-hydroxybutanoate + Thiamine diphosphate | cytosol | 2.2.1.6 | 1224919.3.45_6.peg or 1224919.3.46_7.peg | -
2AHBUTI: (S)-2-Aceto-2-hydroxybutanoate isomerase | (S)-2-Aceto-2-hydroxybutanoate ⇌ (R)-3-Hydroxy-3-methyl-2-oxopentanoate | cytosol | 1.1.1.86, 5.4.99.3 | B952_RS04350 | -
23DHMPO: (R)-2,3-Dihydroxy-3-methylpentanoate:NADP+ oxidoreductase | (R)-2,3-Dihydroxy-3-methylpentanoate + NADP+ ⇌ (R)-3-Hydroxy-3-methyl-2-oxopentanoate + H+ + NADPH | cytosol | 1.1.1.86 | B952_RS04350 | -
KARA2: ketol-acid reductoisomerase (2-Acetolactate) | (S)-2-Aceto-2-hydroxybutanoate + H+ + NADPH ⇌ (R)-2,3-Dihydroxy-3-methylpentanoate + NADP+ | cytosol | 1.1.1.86 | 1224919.3.47.peg | -
DHAD2: Dihydroxy-acid dehydratase (2,3-dihydroxy-3-methylpentanoate) | (R)-2,3-Dihydroxy-3-methylpentanoate → 3-methyl-2-oxopentanoate + H2O | cytosol | 4.2.1.9 | 1224919.3.44.peg | -
ILETA: Isoleucine Transaminase | 2-Oxoglutarate + L-isoleucine ⇌ 3-methyl-2-oxopentanoate + L-glutamate | cytosol | 2.6.1.42 | 1224919.3.1215_18.peg | -
LEUTA: Leucine Transaminase | 2-Oxoglutarate + L-leucine ⇌ 4-methyl-2-oxopentanoate + L-glutamate | cytosol | 2.6.1.42, 2.6.1.6, 2.6.1.67 | 1224919.3.1215_18.peg | -
VALTA: Valine Transaminase | 2-Oxoglutarate + L-valine ⇌ 3-methyl-2-oxobutanoate + L-glutamate | cytosol | 2.6.1.42, 2.6.1.6 | 1224919.3.1215_18.peg | -
3MOBS: 3-methyl-2-oxobutanoate synthase | 3-Carboxy-3-hydroxy-4-methylpentanoate + CoA + H+ ⇌ 3-methyl-2-oxobutanoate + Acetyl-CoA + H2O | cytosol | 2.3.3.13, 4.1.3.12 | 1224919.3.48.peg | -
ACLS_a: pyruvatethiamin diphosphate acetaldehydetransferase | H+ + Pyruvate + Thiamine diphosphate → CO2 + Hydroxy ethyl Thiamin diphosphate | cytosol | 2.2.1.6 | B952_RS08445 or (B952_RS04340 and B952_RS04345) or B952_RS05125 or (B952_RS12810 and B952_RS12815) | -
ACLS_b: 2-Acetolactate pyruvate-lyase (carboxylating) | (S)-2-Acetolactate + Thiamine diphosphate ⇌ Hydroxy ethyl Thiamin diphosphate + Pyruvate | cytosol | 2.2.1.6 | 1224919.3.45_6.peg or 1224919.3.46_7.peg | -
LPAMS: Lipoamide synthase | S-Acetyldihydrolipoamide + Thiamine diphosphate → Hydroxy ethyl Thiamin diphosphate + lipoamide | cytosol | 1.2.4.1 | B952_RS12815 and B952_RS12810 | -
ACOAD20: (S)-2-methylbutanoyl-CoA:oxygen 2,3-oxidoreductase | 2 2-methylbutanoyl-CoA(4-) + O2 → 2 2-methylcrotonoyl-CoA(4-) + 2 H2O | cytosol | 1.3.8.1 | B952_RS05490 or B952_RS08380 | -
DHAD1: dihydroxy-acid dehydratase (2,3-dihydroxy-3-methylbutanoate) | (R)-2,3-Dihydroxy-3-methylbutanoate → 3-methyl-2-oxobutanoate + H2O | cytosol | 4.2.1.9 | 1224919.3.44.peg | -
HIBD: 3 hydroxyisobutyrate dehydrogenase | 3-hydroxy-2-methylpropanoate + NAD+ → 2-methyl-3-oxopropanoate + H+ + NADH | cytosol | 1.1.1.31 | B952_RS05795 or B952_RS08660 | -
IPMD2: (2R,3S)-3-methylmalate:NAD+ oxidoreductase | D-erythro-3-Methylmalate + NAD+ → 2-Oxobutanoate + CO2 + NADH | cytosol | - | 1224919.3.49.peg | -
IPMDr: 3-isopropylmalate dehydrogenase (EC 1.1.1.85) | 3-Carboxy-2-hydroxy-4-methylpentanoate + NAD+ ⇌ 3-Carboxy-4-methyl-2-oxopentanoate + H+ + NADH | cytosol | 1.1.1.85 | 1224919.3.49.peg | -
OMCDC: 2-Oxo-4-methyl-3-carboxypentanoate decarboxylation | 3-Carboxy-4-methyl-2-oxopentanoate + H+ → 4-methyl-2-oxopentanoate + CO2 | cytosol | 1.1.1.85 | - | -
IPPMIa: 3-isopropylmalate dehydratase | 3-Carboxy-2-hydroxy-4-methylpentanoate ⇌ 2-Isopropylmaleate + H2O | cytosol | 4.2.1.33 | 1224919.3.50_15.peg or 1224919.3.51_16.peg | -
IPPMIb: 2-isopropylmalate hydratase | 2-Isopropylmaleate + H2O ⇌ 3-Carboxy-3-hydroxy-4-methylpentanoate | cytosol | 4.2.1.33 | 1224919.3.50_15.peg or 1224919.3.51_16.peg | -
KARA1: ketol-acid reductoisomerase (2,3-dihydroxy-3-methylbutanoate) | (R)-2,3-Dihydroxy-3-methylbutanoate + NADP+ ⇌ (S)-2-Acetolactate + H+ + NADPH | cytosol | 1.1.1.86 | 1224919.3.47.peg | -
ALACI: (S)-2-Acetolactate isomerase | (S)-2-Acetolactate ⇌ 2-Oxo-3-hydroxyisovalerate | cytosol | 5.4.99.3, 1.1.1.86 | 1224919.3.47.peg | -
KARA3: ketol-acid reductoisomerase (2,3-dihydroxy-3-methylbutanoate) | (R)-2,3-Dihydroxy-3-methylbutanoate + NADP+ ⇌ 2-Oxo-3-hydroxyisovalerate + H+ + NADPH | cytosol | 1.1.1.86 | 1224919.3.47.peg | -
MACCOAT: 2-Methylacetyl-CoA thiolase | 2-methylacetoacetyl-CoA(4-) + CoA → Acetyl-CoA + Propanoyl-CoA | cytosol | 2.3.1.16 | B952_RS08655 or B952_RS10335 or B952_RS09250 | -

Genes: B952_RS04350, B952_RS15370, B952_RS15380, B952_RS15375, 1224919.3.48.peg, 1224919.3.45_6.peg, 1224919.3.46_7.peg, B952_RS08445, B952_RS04340, B952_RS04345, B952_RS05125, B952_RS12810, B952_RS12815, B952_RS05490, B952_RS08380, 1224919.3.47.peg, 1224919.3.44.peg, B952_RS05795, B952_RS08660, 1224919.3.1215_18.peg, 1224919.3.49.peg, 1224919.3.50_15.peg, 1224919.3.51_16.peg, B952_RS08655, B952_RS10335, B952_RS09250